AGORA 1.03 Brevibacillus brevis NBRC 100599: Tryptophan metabolism
Organism: Brevibacillus brevis NBRC 100599
16 reactions and 20 genes.

1. Acetyl Coenzyme A C-Acetyltransferase, EC 2.3.1.9
   2 Acetyl-CoA <=> Acetoacetyl-CoA + CoA  (cytosol)
   Genes: g.1051.peg.4373 or (g.1051.peg.4146 or g.1051.peg.4009 or g.1051.peg.4107 or g.1051.peg.666 or g.1051.peg.1920 or g.1051.peg.4610) or (g.1051.peg.4009 or g.1051.peg.4146 or g.1051.peg.1920 or g.1051.peg.666 or g.1051.peg.4610 or g.1051.peg.4107)

2. anthranilate synthase, EC 4.1.3.27
   chorismate + L-glutamine => anthranilate + L-glutamate(1-) + H+ + pyruvate  (cytosol)
   Genes: 358681.3.peg.176 or 358681.3.peg.2457

3. anthranilate phosphoribosyltransferase, EC 2.4.2.18
   anthranilate + 5-Phospho-alpha-D-ribose 1-diphosphate => Diphosphate + N-(5-Phospho-D-ribosyl)anthranilate  (cytosol)
   Genes: 358681.3.peg.2458

4. phosphoribosylanthranilate isomerase, EC 5.3.1.24
   N-(5-Phospho-D-ribosyl)anthranilate <=> 1-(2-Carboxyphenylamino)-1-deoxy-D-ribulose 5-phosphate  (cytosol)
   Genes: 358681.3.peg.2460

5. indole-3-glycerol-phosphate synthase, EC 4.1.1.48
   1-(2-Carboxyphenylamino)-1-deoxy-D-ribulose 5-phosphate + H+ => C-(3-Indolyl)-glycerol 3-phosphate + CO2 + H2O  (cytosol)
   Genes: 358681.3.peg.2459

6. tryptophan synthase (indoleglycerol phosphate), EC 4.2.1.20
   C-(3-Indolyl)-glycerol 3-phosphate + L-serine => Glyceraldehyde 3-phosphate + H2O + L-tryptophan  (cytosol)
   Genes: 358681.3.peg.2461 or 358681.3.peg.2462

7. Tryptophan 2-monooxygenase
   O2 + L-tryptophan <=> CO2 + H2O + Indole-3-acetamide  (cytosol)
   Genes: g.1051.peg.3741

8. L-Tryptophan:Oxygen 2, 3-Oxidoreductase (Decyclizing), EC 1.13.11.11, 1.13.11.52
   O2 + L-tryptophan => N-formyl-L-kynurenine  (cytosol)
   Genes: g.1051.peg.1605 or g.1051.peg.1605

9. N-Formyl-L-Kynurenine Amidohydrolase, EC 3.5.1.9
   N-formyl-L-kynurenine + H2O => L-kynurenine + Formate + H+  (cytosol)
   Genes: g.1051.peg.3137

10. tryptophan transaminase, EC 2.6.1.27
   2-Oxoglutarate + L-tryptophan <=> L-glutamate(1-) + Indolepyruvate  (cytosol)
   Genes: 358681.3.peg.2463

11. tryptophan synthase (indoleglycerol phosphate), EC 4.1.2.8, 4.2.1.20
   C-(3-Indolyl)-glycerol 3-phosphate => Glyceraldehyde 3-phosphate + Indole  (cytosol)
   Genes: 358681.3.peg.2461 or 358681.3.peg.2462

12. tryptophan synthase (indole), EC 4.2.1.122, 4.2.1.20
   Indole + L-serine => H2O + L-tryptophan  (cytosol)
   Genes: 358681.3.peg.2461 or 358681.3.peg.2462

13. anthranilate synthase 2, EC 4.1.3.27
   chorismate + Ammonium => anthranilate + H2O + H+ + pyruvate  (cytosol)
   Genes: 358681.3.peg.176 or 358681.3.peg.2457

14. 3-Hydroxy-L-Kynurenine Hydrolase, EC 3.7.1.3
   H2O + 3-hydroxy-L-kynurenine => 3-hydroxyanthranilate + L-alanine  (cytosol)
   Genes: g.1051.peg.454

15. 3-Hydroxyanthranilate 3, 4-Dioxygenase, EC 1.13.11.6
   3-hydroxyanthranilate + O2 => cis,cis-2-amino-3-(3-oxoprop-1-enyl)but-2-enedioate + H+  (cytosol)
   Genes: g.1051.peg.2166 or g.1051.peg.2166

16. Quinolinate Synthase (Eukaryotic)
   cis,cis-2-amino-3-(3-oxoprop-1-enyl)but-2-enedioate => H2O + H+ + quinolinate(2-)  (cytosol)
   Genes: g.1051.peg.2166

Genes: g.1051.peg.2166, g.1051.peg.4373, g.1051.peg.4146, g.1051.peg.4009, g.1051.peg.4107, g.1051.peg.666, g.1051.peg.1920, g.1051.peg.4610, 358681.3.peg.2458, 358681.3.peg.176, 358681.3.peg.2457, g.1051.peg.3137, g.1051.peg.454, 358681.3.peg.2459, g.1051.peg.3741, 358681.3.peg.2460, g.1051.peg.1605, 358681.3.peg.2461, 358681.3.peg.2462, 358681.3.peg.2463